One subsystem of AGORA2 Escherichia coli KTE6, a genome-scale metabolic model of Escherichia coli KTE6, version 2.01: 23 reactions and 22 genes.

- S-Adenosyl-L-methionine + zymosterol ⇌ S-Adenosyl-L-homocysteine + Fecosterol + H+ in the cytosol. S-Adenosyl-L-methionine:zymosterol C-methyltransferase, encoded by WP_000816232.1 or WCG_RS22625.
- S-Adenosyl-L-methionine + Cycloartenol ⇌ 24-Methylenecycloartanol + S-Adenosyl-L-homocysteine + H+ in the cytosol. S-Adenosyl-L-methionine: Cycloartenol Methyltransferase, encoded by WCG_RS22625 or WP_000816232.1.
- Protein N6,N6-dimethyl-L-lysine + S-Adenosyl-L-methionine ⇌ Protein N6,N6,N6-trimethyl-L-lysine + S-Adenosyl-L-homocysteine in the cytosol. S-Adenosyl-L-methionine:cytochrome-c-L-lysine N6-methyltransferase, encoded by WCG_RS01835.
- S-Adenosyl-L-methionine + Calmodulin L-lysine ⇌ S-Adenosyl-L-homocysteine + Calmodulin N6-methyl-L-lysine + H+ in the cytosol. S-Adenosyl-L-methionine:calmodulin-L-lysine N6-methyltransferase, encoded by WCG_RS01835.
- 16-Methoxy-2,3-dihydro-3-hydroxytabersonine + S-Adenosyl-L-methionine ⇌ S-Adenosyl-L-homocysteine + Deacetoxyvindoline + H+ in the cytosol. S-adenosyl-L-methionine:16-methoxy-2,3-dihydro-3-hydroxytabersonine N-methyltransferase, encoded by WP_000805472.1 or WCG_RS13185.
- S-Adenosyl-L-methionine + Apigenin ⇌ Acacetin + S-Adenosyl-L-homocysteine + H+ in the cytosol. S-Adenosyl-L-methionine:5,7,4-trihydroxyflavone 4-O-methyltransferase, encoded by WCG_RS05330 or WP_000098896.1.
- Caffeoyl-CoA + Pelargonidin 3,5-di-beta-D-glucoside ⇌ CoA + H+ + Pelargonidin 3-glucoside 5-caffeoylglucoside in the cytosol. hydroxycinnamoyl-CoA:anthocyanidin 3,5-diglucoside 5-O-glucoside-6-O-hydroxycinnamoyltransferase, encoded by WCG_RS17460.
- Caffeoyl-CoA + Delphinidin 3,5-diglucoside ⇌ CoA + Delphinidin 3-glucoside 5-caffoyl-glucoside + H+ in the cytosol. hydroxycinnamoyl-CoA:anthocyanidin 3,5-diglucoside 5-O-glucoside-6-O-hydroxycinnamoyltransferase, encoded by WCG_RS17460.
- 4-coumaroyl-CoA(4-) + Pelargonidin 3,5-di-beta-D-glucoside ⇌ Pelargonidin 3-O-beta-D-glucoside 5-O-(6-coumaroyl-beta-D-glucoside) + CoA in the cytosol. hydroxycinnamoyl-CoA:anthocyanidin 3,5-diglucoside 5-O-glucoside-6-O-hydroxycinnamoyltransferase, encoded by WCG_RS17460.
- 4-coumaroyl-CoA(4-) + Delphinidin 3,5-diglucoside ⇌ Delphinidin 3-O-beta-D-glucoside 5-O-(6-coumaroyl-beta-D-glucoside) + CoA in the cytosol. hydroxycinnamoyl-CoA:anthocyanidin 3,5-diglucoside 5-O-glucoside-6-O-hydroxycinnamoyltransferase, encoded by WCG_RS17460.
- Caffeoyl-CoA + Cyanin ⇌ Cyanidin 3-glucoside 5-caffeoylglucoside + CoA + H+ in the cytosol. hydroxycinnamoyl-CoA:anthocyanidin 3,5-diglucoside 5-O-glucoside-6-O-hydroxycinnamoyltransferase, encoded by WCG_RS17460.
- 4-coumaroyl-CoA(4-) + Cyanin ⇌ Cyanidin 3-O-beta-D-glucoside 5-O-(6-coumaroyl-beta-D-glucoside) + CoA in the cytosol. hydroxycinnamoyl-CoA:anthocyanidin 3,5-diglucoside 5-O-glucoside-6-O-hydroxycinnamoyltransferase, encoded by WCG_RS17460.
- Kievitone hydrate ⇌ H2O + Kievitone in the cytosol. Kievitone-hydrate hydro-lyase, encoded by WCG_RS06600.
- 4-Methylumbelliferyl acetate + H2O ⇌ Acetate + H+ + Hymecromone in the cytosol. 4-Methylumbelliferyl-acetate acylhydrolase, encoded by WCG_RS11525 or WP_000801794.1.
- anthranilate + Malonyl-CoA ⇌ CoA + N-Malonylanthranilate in the cytosol. Malonyl-CoA:anthranilate N-malonyltransferase, encoded by WCG_RS13015 or WP_001186656.1.
- NAD+ + (R)-Mandelate ⇌ Benzoylformate + H+ + NADH in the cytosol. (R)-mandelate:NAD+ 2-oxidoreductase, encoded by WP_001289165.1 or WP_000799949.1 or WCG_RS19235.
- O2 + Quercetin ⇌ 2-Protocatechoylphloroglucinolcarboxylate + carbon monoxide in the cytosol. quercetin:oxygen 2,3-oxidoreductase (decyclizing), encoded by WP_000639815.1.
- H2O + NAD+ + (R)-(+)-Citronellal ⇌ Citronellate + 2 H+ + NADH in the cytosol. (R)-(+)-Citronellal:NAD+ Oxidoreductase, encoded by WP_001289165.1 or WP_000799949.1 or WCG_RS19235.
- H2O + NAD+ + (S)-3,7-Dimethyloct-6-enal ⇌ Citronellate + 2 H+ + NADH in the cytosol. (S)-(-)-Citronellal:NAD+ Oxidoreductase, encoded by WCG_RS19235 or WP_000799949.1 or WP_001289165.1.
- NADP+ + Thiomorpholine 3-carboxylate ⇌ 3,4-Dehydrothiomorpholine-3-carboxylate + H+ + NADPH in the cytosol. thiomorpholine-3-carboxylate:NADP+ 5,6-oxidoreductase, encoded by WP_001028098.1 or WCG_RS08790 or WP_001179444.1.
- NAD+ + Thiomorpholine 3-carboxylate ⇌ 3,4-Dehydrothiomorpholine-3-carboxylate + H+ + NADH in the cytosol. thiomorpholine-3-carboxylate:NAD+ 5,6-oxidoreductase, encoded by WCG_RS08790 or WP_001179444.1 or WP_001028098.1.
- Violaxanthin ⇌ Neoxanthin in the cytosol. violaxanthin-neoxanthin isomerase (epoxide-opening), encoded by WCG_RS13920 or WCG_RS10265.
- 9-cis-Neoxanthin ⇌ 9-cis-Violaxanthin in the cytosol. violaxanthin-neoxanthin isomerase (epoxide-opening), encoded by WCG_RS10265 or WCG_RS13920.

Genes: WP_000816232.1, WCG_RS22625, WCG_RS01835, WCG_RS17460, WCG_RS06600, WCG_RS11525, WP_000801794.1, WCG_RS13015, WP_001186656.1, WP_000805472.1, WCG_RS13185, WP_001289165.1, WP_000799949.1, WCG_RS19235, WP_000639815.1, WCG_RS05330, WP_000098896.1, WP_001028098.1, WCG_RS08790, WP_001179444.1, WCG_RS13920, WCG_RS10265

Subsystem: Flavonoid, isoflavonoid, and polyphenol metabolism